Alanine, aspartate and glutamate metabolism in Francisella tularensis subsp. tularensis WY96-3418
Subsystem of 418136.12 (emmamglass/PATHGENN), a genome-scale metabolic model of Francisella tularensis subsp. tularensis WY96-3418. It holds 18 reactions and 28 genes.
The model file names no subsystems; reactions are grouped by the subsystem or pathway that their identifiers have in BiGG, VMH, KEGG or MetaCyc, so a group may be only a fragment of its pathway.
Gene identifiers with a prefix, such as ftw:FTW_0467, appear to be sequence matches in KEGG and can belong to other species.

1. 2-Oxosuccinamate amidohydrolase (rxn24177_c), EC 3.5.1.-, 3.5.1.3
   2-Oxosuccinamate + H2O <-> Oxaloacetate + NH3  (cytosol)
   Genes: ftw:FTW_0467 or fcn:FN3523_1457 or hgn:E6W36_08880

2. 2-oxoglutarate-glutamate aminotransferase (rxn30355_c), EC 2.6.1.1
   2-Oxoglutarate + L-Aspartate <-> L-Glutamate + Oxaloacetate  (cytosol)
   Genes: ftw:FTW_1295 or ftw:FTW_1208

3. Glutamate Dehydrogenase 2 (rxn27887_c), EC 1.4.1.3, 1.4.1.4
   H2O + NADP + L-Glutamate <-> NADPH + NH3 + 2-Oxoglutarate + H+  (cytosol)
   Genes: ftw:FTW_0766 or cex:CSE_04160

4. 2-Oxoglutaramate amidohydrolase (rxn31885_c), EC 3.5.1.-, 3.5.1.111, 3.5.1.3
   2-Oxoglutaramate + H2O <-> 2-Oxoglutarate + NH3  (cytosol)
   Genes: ftw:FTW_0467 or fcn:FN3523_1457 or hgn:E6W36_08880

5. GOGAT (rxn27889_c), EC 1.4.1.13
   NADP + 2 L-Glutamate <-> NADPH + 2-Oxoglutarate + L-Glutamine + H+  (cytosol)
   Genes: cex:CSE_04160

6. GLUN (rxn30680_c), EC 3.5.1.2, 3.5.1.38, 6.3.5.4
   H2O + L-Glutamine -> NH3 + L-Glutamate  (cytosol)
   Genes: ftu:FTT_1664 or haxi:HAALTHF_04080n or ftu:FTT_0195c or ftu:FTT_1663

7. Glutamate-Ammonia Ligase (rxn19836_c), EC 6.3.1.2
   ATP + NH3 + L-Glutamate -> ADP + Phosphate + L-Glutamine + H+  (cytosol)
   Genes: ftw:FTW_1895

8. Glucosamine--Fructose-6-Phosphate Aminotransferase (Isomerizing) (rxn32371_c), EC 2.6.1.16
   L-Glutamine + D-fructose-6-phosphate <-> L-Glutamate + D-Glucosamine phosphate  (cytosol)
   Genes: ftu:FTT_0388 or ftw:FTW_1130

9. (S)-1-Pyrroline-5-Carboxylate:Nadp+ Oxidoreductase (rxn33563_c), EC 1.5.1.12
   2 H2O + NADP + 1-Pyrroline-5-carboxylate <-> NADPH + L-Glutamate + H+  (cytosol)
   Genes: ftw:FTW_1189

10. 1-Pyrroline-5-Carboxylate Dehydrogenase (rxn32901_c), EC 1.5.1.12
   2 H2O + NAD + 1-Pyrroline-5-carboxylate <-> NADH + L-Glutamate + H+  (cytosol)
   Genes: ftw:FTW_1189

11. GLUDC (rxn34786_c), EC 4.1.1.15
   L-Glutamate + H+ -> CO2 + GABA  (cytosol)
   Genes: ftw:FTW_0076

12. AS (rxn38046_c), EC 6.3.5.4
   H2O + ATP + L-Aspartate + L-Glutamine -> PPi + AMP + L-Glutamate + 2 H+ + L-Asparagine  (cytosol)
   Genes: ftu:FTT_1456c

13. ASNN (rxn30618_c), EC 3.5.1.1, 3.5.1.38
   L-Asparagine + H2O -> NH3 + L-Aspartate  (cytosol)
   Genes: ftw:FTW_0600 or ftu:FTT_0591 or ftw:FTW_1606 or ftq:RO31_0562 or fth:FTH_1511

14. L-Aspartate 4-Carboxy-Lyase (L-Alanine-Forming) (rxn00279_c), EC 4.1.1.12
   L-Aspartate + H+ -> CO2 + L-Alanine  (cytosol)
   Genes: ftw:FTW_1358

15. L-ASPARTATE-OXIDASE-RXN (rxn32053_c), EC 1.4.3.16, 1.4.3.2
   H2O + O2 + L-Aspartate -> NH3 + H2O2 + Oxaloacetate  (cytosol)
   Genes: ftw:FTW_0631

16. Succinate-Semialdehyde Dehydrogenase (Nad(P)+) (rxn32195_c), EC 1.2.1.16, 1.2.1.79
   4-Oxobutanoate + H2O + NADP <-> Succinate + NADPH + 2 H+  (cytosol)
   Genes: ftq:RO31_2086 or ftn:FTN_0127 or fcn:FN3523_0112

17. Succinate-semialdehyde dehydrogenase (rxn31894_c), EC 1.2.1.16, 1.2.1.24
   H2O + NAD + 4-Oxobutanoate <-> NADH + Succinate + 2 H+  (cytosol)
   Genes: ftq:RO31_2086 or ftn:FTN_0127 or fcn:FN3523_0112

18. 2-(Nomega-L-arginino)succinate arginine-lyase (fumarate-forming) (rxn27716_c), EC 4.3.2.1
   L-Argininosuccinate <-> L-Arginine + Fumarate  (cytosol)
   Genes: kan:IMCC3317_07850

Genes: ftw:FTW_0467, fcn:FN3523_1457, hgn:E6W36_08880, ftw:FTW_0766, cex:CSE_04160, ftw:FTW_1358, ftq:RO31_2086, ftn:FTN_0127, fcn:FN3523_0112, kan:IMCC3317_07850, ftw:FTW_1895, ftu:FTT_1664, haxi:HAALTHF_04080n, ftu:FTT_0195c, ftu:FTT_1663, ftw:FTW_1295, ftw:FTW_1208, ftw:FTW_0600, ftu:FTT_0591, ftw:FTW_1606, ftq:RO31_0562, fth:FTH_1511, ftw:FTW_0631, ftw:FTW_1189, ftu:FTT_0388, ftw:FTW_1130, ftw:FTW_0076, ftu:FTT_1456c